Cyanoamino acid metabolism in Niallia circulans
Subsystem of Bacillus_SEED_model (itsamit/GCM), a genome-scale metabolic model of Niallia circulans. It holds 3 reactions and 4 genes.
The model file names no subsystems; reactions are grouped by the subsystem or pathway that their identifiers have in BiGG, VMH, KEGG or MetaCyc, so a group may be only a fragment of its pathway.

- L-Glutamate + L-3-Cyanoalanine <=> H2O + gamma-Glutamyl-beta-cyanoalanine in the cytosol_0. (5-Glutamyl)-peptide:amino-acid 5-glutamyltransferase (EC 2.3.2.2), encoded by fig|6666666.1052199.peg.1753 or fig|6666666.1052199.peg.4416.
- Formamide <=> H2O + HCN in the cytosol_0. formamide hydro lyase cyanide forming (EC 2.7.1.59, 4.2.1.66, 5.1.3.8), encoded by fig|6666666.1052199.peg.3563.
- (Z)-Phenylacetaldehyde oxime <=> H2O + Benzyl cyanide in the cytosol_0. (Z)-phenylacetaldehyde-oxime hydro-lyase (EC 4.99.1.7), encoded by fig|6666666.1052199.peg.2884.